One subsystem of 1196159.3 (emmamglass/PATHGENN), a genome-scale metabolic model of Listeria monocytogenes serotype 4b str. 81-0558: 15 reactions and 20 genes.
The model file names no subsystems; reactions are grouped by the subsystem or pathway that their identifiers have in BiGG, VMH, KEGG or MetaCyc, so a group may be only a fragment of its pathway.
The model names genes by KEGG entries, such as lmf:LMOf2365_1334. These are probably homologs, not this organism's own genes.

1. 1-Deoxy-D-xylulose-5-phosphate isomeroreductase, EC 1.1.1.267
   2-C-methyl-D-erythritol4-phosphate + NADP <=> 1-deoxy-D-xylulose5-phosphate + NADPH + H+  (cytosol)
   Genes: lmf:LMOf2365_1334

2. Hydroxymethylglutaryl-Coa Reductase, EC 1.1.1.88
   Mevalonic acid + 2 NAD + CoA <=> HMG-CoA + 2 NADH + 2 H+  (cytosol)
   Genes: lmf:LMOf2365_0844

3. (E)-4-hydroxy-3-methylbut-2-en-1-yl-diphosphate:oxidized ferredoxin, EC 1.17.7.1
   2-C-methyl-D-erythritol2-4-cyclodiphosphate + 2 H+ + 2 Reducedferredoxin <=> 1-Hydroxy-2-methyl-2-butenyl 4-diphosphate + H2O + 2 Oxidizedferredoxin  (cytosol)
   Genes: lmf:LMOf2365_1460 or azz:DEW08_08080

4. (E)-4-hydroxy-3-methylbut-2-en-1-yl diphosphate reductase, EC 1.17.1.2
   NADH + H+ + 1-Hydroxy-2-methyl-2-butenyl 4-diphosphate => DMAPP + H2O + NAD  (cytosol)
   Genes: piv:NCTC13079_00754 or lmf:LMOf2365_1470 or mtho:MOTHE_c13140

5. Isopentenylpyrophosphate Isomerase, EC 5.3.3.2
   Isopentenyldiphosphate <=> DMAPP  (cytosol)
   Genes: lmf:LMOf2365_1402 or mcol:MCOLE_v1c04920

6. (2E,6E)-farnesyl diphosphate synthetase, EC 2.5.1.1
   Isopentenyldiphosphate + DMAPP => PPi + H+ + Geranyldiphosphate  (cytosol)
   Genes: lmf:LMOf2365_1380

7. (2E,6E)-farnesyl diphosphate synthase, EC 2.5.1.10
   Geranyldiphosphate + Isopentenyldiphosphate => PPi + H+ + Farnesyldiphosphate  (cytosol)
   Genes: lmf:LMOf2365_1380

8. Heppp Synthase, EC 2.5.1.30
   Farnesyldiphosphate + 4 Isopentenyldiphosphate => all-trans-Heptaprenyl diphosphate + 4 PPi + 4 H+  (cytosol)
   Genes: lmox:AX24_07425 or lmf:LMOf2365_2614 or lmog:BN389_19570 or sth:STH903 or lmo:lmo2640

9. Trans,Trans-Farnesyl-Diphosphate:Isopentenyl-Diphosphate Farnesyltranstransferase, EC 2.5.1.29
   Isopentenyldiphosphate + Farnesyldiphosphate => PPi + H+ + Geranylgeranyl diphosphate  (cytosol)
   Genes: lmf:LMOf2365_1380

10. (E)-4-hydroxy-3-methylbut-2-en-1-yl diphosphate reductase, EC 1.17.1.2
   NADPH + H+ + 1-Hydroxy-2-methyl-2-butenyl 4-diphosphate => H2O + NADP + Isopentenyldiphosphate  (cytosol)
   Genes: piv:NCTC13079_00754 or lmf:LMOf2365_1470 or mtho:MOTHE_c13140

11. Di-Trans,Poly-Cis-Decaprenyl-Diphosphate:Isopentenyl-Diphosphate, EC 2.5.1.31
   7 Isopentenyldiphosphate + trans,trans,cis-Geranylgeranyl diphosphate => Bactoprenyl diphosphate + 7 PPi + 7 H+  (cytosol)
   Genes: lmf:LMOf2365_1332

12. Cdp-Me Kinase, EC 2.7.1.148
   4--cytidine5-diphospho-2-C-methyl-D-erythritol + ATP <=> 2-phospho-4--cytidine5-diphospho-2-C-methyl-D-erythritol + ADP + H+  (cytosol)
   Genes: lmf:LMOf2365_0201

13. 2-C-methyl-D-erythritol 2,4-cyclodiphosphate synthase, EC 4.6.1.12
   CMP + 2-C-methyl-D-erythritol2-4-cyclodiphosphate => 2-phospho-4--cytidine5-diphospho-2-C-methyl-D-erythritol  (cytosol)
   Genes: lmf:LMOf2365_0248

14. Atp:(R)-5-Phosphomevalonate Phosphotransferase, EC 2.7.4.2
   5-phosphomevalonate + ATP + H+ <=> ADP + 5-diphosphomevalonate  (cytosol)
   Genes: lmf:LMOf2365_0013

15. Atp:(R)-5-Diphosphomevalonate Carboxy-Lyase (Adding Atp; Isopentenyl-Diphosphate-Forming), EC 4.1.1.33
   5-diphosphomevalonate + ATP => Isopentenyldiphosphate + ADP + Phosphate + CO2  (cytosol)
   Genes: lmf:LMOf2365_0012

Genes: lmf:LMOf2365_1334, lmf:LMOf2365_0844, lmf:LMOf2365_1332, lmox:AX24_07425, lmf:LMOf2365_2614, lmog:BN389_19570, sth:STH903, lmo:lmo2640, lmf:LMOf2365_1460, azz:DEW08_08080, piv:NCTC13079_00754, lmf:LMOf2365_1470, mtho:MOTHE_c13140, lmf:LMOf2365_0012, lmf:LMOf2365_1402, mcol:MCOLE_v1c04920, lmf:LMOf2365_0201, lmf:LMOf2365_0248, lmf:LMOf2365_0013, lmf:LMOf2365_1380

Subsystem: Terpenoid backbone biosynthesis